Retinol metabolism in Corynebacterium ulcerans FRC58
Subsystem of 1408268.58 (emmamglass/PATHGENN), a genome-scale metabolic model of Corynebacterium ulcerans FRC58. It holds 3 reactions and 3 genes.
The model file names no subsystems; reactions are grouped by the subsystem or pathway that their identifiers have in BiGG, VMH, KEGG or MetaCyc, so a group may be only a fragment of its pathway.
Gene identifiers with a prefix, such as nzo:SAMEA4504057_0298, appear to be sequence matches in KEGG and can belong to other species.

- Retinol + NAD <=> Retinal + NADH + H+ in the cytosol. Retinol Dehydrogenase (EC 1.1.1.1, 1.1.1.105), encoded by nzo:SAMEA4504057_0298 or cuz:Cul05146_2087.
- NADP + Retinol <=> NADPH + H+ + Retinal in the cytosol. Retinol: Nadp+ Oxidoreductase (EC 1.1.1.-, 1.1.1.300), encoded by mym:A176_006118.
- 9-cis-Retinol + NADP <=> 9-cis-Retinal + NADPH + H+ in the cytosol. rxn11894 (EC 1.1.1.-), encoded by mym:A176_006118.

Genes: nzo:SAMEA4504057_0298, cuz:Cul05146_2087, mym:A176_006118